Path2Models BMID000000140305: Lipoic acid metabolism
Organism: Prochlorococcus marinus (strain MIT 9312)
6 reactions and 4 genes.
The model assigns no subsystems; reactions are grouped by the KEGG pathway of their KEGG reaction, so a group may be only a fragment of its pathway. Arrows are two-way because the pipeline did not curate directions.

reaction | equation | compartment | EC | gene rule | PMID
MNXR60509_i: R07771 | AMP + a [lipoyl-carrier protein] N6-lipoyl-L-lysine <-> lipoyl-AMP(1-) + apoprotein | intracellular | 2.7.7.63 | PMT9312_0539 | -
MNXR8719_i: ATP:lipoate adenylyltransferase | H(+) + lipoate + ATP <-> diphosphate(3-) + lipoyl-AMP(1-) | intracellular | 2.7.7.63 | PMT9312_0539 | -
MNXR60508_i: lipoyl-[acp]:protein N6-lipoyltransferase | holo-[acyl-carrier protein] + a [lipoyl-carrier protein] N6-lipoyl-L-lysine <-> Lipoyl-[acp] + apoprotein | intracellular | 2.3.1.181 | PMT9312_0397 | -
MNXR60507_i: octanoyl-[acp]:sulfur sulfurtransferase | 2 5'-deoxyadenosine + 2 L-methionine zwitterion + Lipoyl-[acp] <-> 2 S-adenosyl-L-methionine + 2 a sulfur acceptor + octanoyl-[acyl-carrier protein] | intracellular | 2.8.1.8 | PMT9312_1107 or PMT9312_1606 | -
MNXR60506_i: protein N6-(octanoyl)lysine:sulfur sulfurtransferase | 2 5'-deoxyadenosine + 2 L-methionine zwitterion + a [lipoyl-carrier protein] N6-lipoyl-L-lysine <-> 2 S-adenosyl-L-methionine + Protein N6-(octanoyl)lysine + 2 a sulfur acceptor | intracellular | 2.8.1.8 | PMT9312_1107 or PMT9312_1606 | -
MNXR48828_i: octanoyl-[acp]:protein N6-octanoyltransferase | apoprotein + octanoyl-[acyl-carrier protein] <-> Protein N6-(octanoyl)lysine + holo-[acyl-carrier protein] | intracellular | 2.3.1.181 | PMT9312_0397 | -

Genes: PMT9312_1107, PMT9312_1606, PMT9312_0397, PMT9312_0539